Glutathione metabolism in Escherichia coli MS 196 1
Subsystem of AGORA2 Escherichia coli MS 196 1, a genome-scale metabolic model of Escherichia coli MS 196 1, version 2.01. It holds 12 reactions and 25 genes.

1. Alanyl Aminopeptidase (Cys-Gly), EC 3.4.11.1, 3.4.11.2, 3.4.11.23, 3.4.13.-, 3.4.13.18
   L-cysteinylglycine + H2O => L-cysteine + Glycine  (cytosol)
   Genes: (WP_001018194.1 or HMPREF9551_RS04760) or HMPREF9551_RS06880 or HMPREF9551_RS15265 or HMPREF9551_RS17450 or HMPREF9551_RS22480 or HMPREF9551_RS09745 or (WP_000133593.1 or HMPREF9551_RS17915) or (HMPREF9551_RS21380 or HMPREF9551_RS09745)
   Rhea 28786; KEGG R00899; MetaNetX MNXR95828

2. Gamma-Glutamylcysteine Synthetase, EC 6.3.2.2
   ATP + L-cysteine + L-glutamate => ADP + gamma-L-Glutamyl-L-cysteine + H+ + phosphate  (cytosol)
   Genes: WP_001130654.1 or HMPREF9551_RS10410 or WP_000611804.1
   Rhea 13288; KEGG R00894; MetaNetX MNXR100074

3. Glutathione Synthetase, EC 6.3.2.3
   ATP + gamma-L-Glutamyl-L-cysteine + Glycine => ADP + Reduced glutathione + H+ + phosphate  (cytosol)
   Genes: WP_000593273.1 or HMPREF9551_RS08370
   Rhea 13560; KEGG R00497; MetaNetX MNXR100450

4. glutathione:NADP+ oxidoreductase (CoA-acylating)
   CoA + Reduced glutathione + NADP+ <=> CoA-glutathione + NADPH  (cytosol)
   Genes: HMPREF9551_RS02025

5. Glutathione: 15-HPETE oxidoreductase
   15(S)-HPETE(1-) + 2 Reduced glutathione <=> Oxidized glutathione + H2O + (15S)-15-Hydroxy-5,8,11-cis-13-trans-eicosatetraenoate  (cytosol)
   Genes: HMPREF9551_RS12755 or WP_001154168.1

6. glutathione disulfide reductase, EC 1.8.1.7
   2 Reduced glutathione + NADP+ <=> Oxidized glutathione + H+ + NADPH  (cytosol)
   Genes: HMPREF9551_RS06310 or WP_000160808.1
   MetaNetX MNXR2826

7. Glutathione Peroxidase, EC 1.11.1.9
   2 Reduced glutathione + Hydrogen peroxide => Oxidized glutathione + 2 H2O  (cytosol)
   Genes: (HMPREF9551_RS12755 or WP_001154168.1) or (WP_001154168.1 or HMPREF9551_RS12755)
   MetaNetX MNXR2828

8. 5-Oxoproline Amidohydrolase (ATP-Hydrolysing) (Ir), EC 3.5.2.9
   5-oxoprolinate + ATP + 2 H2O => ADP + L-glutamate + H+ + phosphate  (cytosol)
   Genes: WP_000105566.1 or HMPREF9551_RS08320
   MetaNetX MNXR33124

9. (5-Glutamyl)-peptide:amino-acid 5-glutamyltransferase, EC 2.3.2.2
   L-3-Cyanoalanine + L-glutamate + H+ <=> gamma-Glutamyl-beta-cyanoalanine + H2O  (cytosol)
   Genes: HMPREF9551_RS18425 or WP_000595082.1
   MetaNetX MNXR74185

10. (5-Glutamyl)-peptide:amino-acid 5-glutamyltransferase, EC 2.3.2.2
   L-3-Cyanoalanine + L-glutamate + 2 H+ => gamma-Glutamyl-3-aminopropiononitrile + CO2 + H2O  (cytosol)
   Genes: WP_000595082.1 or HMPREF9551_RS18425
   MetaNetX MNXR79647

11. Gamma-glutamyltransferase, EC 2.3.2.2
   L-cysteinylglycine + L-glutamate => Reduced glutathione + H2O  (cytosol)
   Genes: WP_000595082.1 or HMPREF9551_RS18425
   MetaNetX MNXR31648

12. trypanothione:hydroperoxide oxidoreductase
   N1,N8-Bis(glutathionyl)spermidine + Hydroperoxide <=> H2O + ROH + Trypanothione disulfide  (cytosol)
   Genes: WP_001068682.1